SRR9205686.asm1 (Gibbons-Lab/2021_microbiome_course_data): Amino acids and related molecules
Organism: an organism or community that the file does not name
17 reactions and 11 genes.
The model file names no subsystems; reactions are grouped by the subsystem or pathway that their identifiers have in BiGG, VMH, KEGG or MetaCyc, so a group may be only a fragment of its pathway.

1. Tetrahydrodipicolinate acetyltransferase, EC 2.3.1.-, 2.3.1.89
   Acetyl-CoA + H2O + 2,3,4,5-Tetrahydrodipicolinate <=> N Acetyl L 2 amino 6 oxopimelate + CoA  (cytosol)

2. Acetyl L L diaminopimelate aminotransferase
   N Acetyl L 2 amino 6 oxopimelate + L-Glutamate => N6 Acetyl LL 2 6 diaminopimelate + 2-Oxoglutarate  (cytosol)
   Genes: k141_56_26

3. N6 acetyl LL 2 6 diaminoheptanedioate amidohydrolase
   N6 Acetyl LL 2 6 diaminopimelate + H2O <=> LL-2,6-Diaminoheptanedioate + Acetate  (cytosol)

4. Histidinol phosphate transaminase, EC 2.6.1.9
   L-Glutamate + 3-(Imidazol-4-yl)-2-oxopropyl phosphate <=> 2-Oxoglutarate + L-Histidinol phosphate  (cytosol)
   Genes: k141_22_78

5. Dihydroxy acid dehydratase  2 3 dihydroxy 3 methylpentanoate
   (R)-2,3-Dihydroxy-3-methylpentanoate => R 2 Oxo 3 methylpentanoate + H2O  (cytosol)
   Genes: k141_24_57

6. Isoleucine dehydrogenase, EC 1.4.1.20, 1.4.1.9
   H2O + L-Isoleucine + NAD+ <=> R 2 Oxo 3 methylpentanoate + H+ + NADH + Ammonium  (cytosol)

7. Imidazole glycerol 3 phosphate synthase, EC 2.4.2.-, 4.1.3.-
   L-Glutamine + 5-[(5-phospho-1-deoxyribulos-1-ylamino)methylideneamino]-1-(5-phosphoribosyl)imidazole-4-carboxamide => 5-Amino-1-(5-Phospho-D-ribosyl)imidazole-4-carboxamide + D-erythro-1-(Imidazol-4-yl)glycerol 3-phosphate + L-Glutamate + H+  (cytosol)
   Genes: k141_55_36 or (k141_55_36 and k141_55_38)

8. Imidazoleglycerol phosphate dehydratase, EC 4.2.1.19
   D-erythro-1-(Imidazol-4-yl)glycerol 3-phosphate => H2O + 3-(Imidazol-4-yl)-2-oxopropyl phosphate  (cytosol)
   Genes: k141_22_77

9. Imidazolonepropionase, EC 3.5.2.7
   4-Imidazolone-5-propanoate + H2O => N-Formimidoyl-L-glutamate  (cytosol)
   Genes: k141_75_117

10. L methionine S oxide reductase  trdrd, EC 1.8.4.13, 1.8.4.14
   L Methionine S oxide + Reduced thioredoxin => H2O + L-Methionine + Oxidized thioredoxin  (cytosol)
   Genes: k141_47_75

11. L methionine R oxide  H2O2
   Hydrogen peroxide + L-Methionine => H2O + L methionine R oxide  (cytosol)
   Genes: k141_47_75

12. L methionine R oxide reductase  trdrd
   L methionine R oxide + Reduced thioredoxin => H2O + L-Methionine + Oxidized thioredoxin  (cytosol)
   Genes: k141_47_75

13. Phosphoribosyl AMP cyclohydrolase, EC 3.5.4.19
   H2O + 1-(5-Phosphoribosyl)-AMP => 1-(5-Phosphoribosyl)-5-[(5-phosphoribosylamino)methylideneamino]imidazole-4-carboxamide  (cytosol)
   Genes: k141_55_35

14. Sulfinoalanine decarboxylase, EC 4.1.1.15, 4.1.1.29
   L-Cysteate + H+ => CO2 + Taurine  (cytosol)

15. O succinylhomoserine lyase  methanethiol, EC 4.2.99.9
   Methanethiol + O-Succinyl-L-homoserine => H+ + L-Methionine + Succinate  (cytosol)
   Genes: k141_24_159

16. Tryptophanase  L cysteine, EC 4.4.1.1, 4.4.1.28, 4.4.1.8
   L-Cysteine + H2O => Hydrogen sulfide + Ammonium + Pyruvate  (cytosol)
   Genes: k141_24_159

17. 2 keto 4 methylthiobutyrate transamination
   2-keto-4-methylthiobutyrate + L-Aspartate => L-Methionine + Oxaloacetate  (cytosol)
   Genes: k141_52_38

Genes: k141_56_26, k141_24_57, k141_22_78, k141_55_36, k141_55_38, k141_22_77, k141_75_117, k141_47_75, k141_55_35, k141_24_159, k141_52_38